Valine, leucine, and isoleucine metabolism in Pseudomonas putida KT2440
Subsystem of SI3_iJN1411final_flux_w_rhamnolipid_biosynthesis (liaochen1988/Source_code_for_Pseudomonas_Metabolomics_Paper), a genome-scale metabolic model of Pseudomonas putida KT2440. It holds 21 reactions and 18 genes.
The model file names no subsystems; reactions are grouped by the subsystem or pathway that their identifiers have in BiGG, VMH, KEGG or MetaCyc, so a group may be only a fragment of its pathway.

reaction | equation | compartment | EC | gene rule | PMID
3 hydroxyisobutyryl CoA hydrolase | S 3 Hydroxyisobutyryl CoA + H2O => 3 Hydroxy 2 methylpropanoate + CoA + H | cytosol | 3.1.2.4 | - | -
3 hydroxyisobutyrate dehydrogenase | 3 Hydroxy 2 methylpropanoate + NAD+ => H + S Methylmalonate semialdehyde + Nicotinamide adenine dinucleotide reduced | cytosol | 1.1.1.31 | PP_4666 | -
L 3 aminoisobutyrate transaminase | L Alanine + S Methylmalonate semialdehyde <=> L 3 Amino isobutanoate + Pyruvate | cytosol | 2.6.1.22 | PP_0596 | -
2 aceto 2 hydroxybutanoate synthase | 2 Oxobutanoate + H + Pyruvate => S 2 Aceto 2 hydroxybutanoate + CO2 | cytosol | 2.2.1.6 | PP_4679 and PP_4680 | -
ketol acid reductoisomerase 2 Acetolactate | S 2 Aceto 2 hydroxybutanoate + H + Nicotinamide adenine dinucleotide phosphate reduced <=> R 2 3 Dihydroxy 3 methylpentanoate + NADP+ | cytosol | 1.1.1.86 | PP_4678 | -
Dihydroxy acid dehydratase 2 3 dihydroxy 3 methylpentanoate | R 2 3 Dihydroxy 3 methylpentanoate => S 3 Methyl 2 oxopentanoate + H2O | cytosol | 4.2.1.9 | PP_5128 | -
isoleucine transaminase | 2 Oxoglutarate + L Isoleucine <=> S 3 Methyl 2 oxopentanoate + L Glutamate | cytosol | 2.6.1.42 | PP_3511 | -
leucine transaminase | 2 Oxoglutarate + L Leucine <=> 4 Methyl 2 oxopentanoate + L Glutamate | cytosol | 2.6.1.6 | PP_3511 | -
valine transaminase | 2 Oxoglutarate + L Valine <=> 3 Methyl 2 oxobutanoate + L Glutamate | cytosol | 2.6.1.42 | PP_3511 | -
2 isopropylmalate synthase | 3 Methyl 2 oxobutanoate + Acetyl CoA + H2O => 3 Carboxy 3 hydroxy 4 methylpentanoate + CoA + H | cytosol | 4.1.3.12 | PP_1025 | -
2 isopropylmalate hydratase | 2 Isopropylmaleate + H2O <=> 3 Carboxy 3 hydroxy 4 methylpentanoate | cytosol | 4.2.1.33 | PP_1985 and PP_1986 | -
Valine dehydrogenase | H2O + NAD+ + L Valine <=> 3 Methyl 2 oxobutanoate + H + Nicotinamide adenine dinucleotide reduced + Ammonium | cytosol | 1.4.1.9 | PP_4617 | -
acetolactate synthase | H + 2 Pyruvate => S 2 Acetolactate + CO2 | cytosol | 4.1.3.18 | (PP_4679 and PP_4680) or PP_1157 or PP_3365 | -
ketol acid reductoisomerase 2 3 dihydroxy 3 methylbutanoate | R 2 3 Dihydroxy 3 methylbutanoate + NADP+ <=> S 2 Acetolactate + H + Nicotinamide adenine dinucleotide phosphate reduced | cytosol | 1.1.1.86 | PP_4678 | -
acyl CoA dehydrogenase Isobutiryl CoA | 2 Isobutyryl CoA + O2 => 2 2 Methylprop 2 enoyl CoA + 2 H2O | cytosol | 1.3.99.2 | - | -
dihydroxy acid dehydratase 2 3 dihydroxy 3 methylbutanoate | R 2 3 Dihydroxy 3 methylbutanoate => 3 Methyl 2 oxobutanoate + H2O | cytosol | 4.2.1.9 | PP_5128 | -
3 isopropylmalate dehydrogenase | 3 Carboxy 2 hydroxy 4 methylpentanoate + NAD+ => 3 Carboxy 4 methyl 2 oxopentanoate + H + Nicotinamide adenine dinucleotide reduced | cytosol | 1.1.1.85 | PP_1988 | -
2 Oxo 4 methyl 3 carboxypentanoate decarboxylation | 3 Carboxy 4 methyl 2 oxopentanoate + H => 4 Methyl 2 oxopentanoate + CO2 | cytosol | 1.1.1.85 | PP_s0001 | -
3 isopropylmalate dehydratase | 3 Carboxy 2 hydroxy 4 methylpentanoate <=> 2 Isopropylmaleate + H2O | cytosol | 4.2.1.33 | PP_1985 and PP_1986 | -
Isovaleryl CoA synthetase | 3 Methylbutanoic acid + ATP + CoA => AMP + Isovaleryl CoA + Diphosphate | cytosol | - | PP_4063 | -
L threonine deaminase | L Threonine => 2 Oxobutanoate + Ammonium | cytosol | 4.3.1.19 | PP_5149 or PP_3446 | -

Genes: PP_0596, PP_4679, PP_4680, PP_1157, PP_3365, PP_5128, PP_4666, PP_3511, PP_1988, PP_1985, PP_1986, PP_1025, PP_4063, PP_4678, PP_s0001, PP_5149, PP_3446, PP_4617